ML_bin_33_pep (JianfengLiu1/Biohydrogen_GEMs_iMeta): ATP-driven transport
Organism: an organism or community that the file does not name
11 reactions and 5 genes.
The model file names no subsystems; reactions are grouped by the subsystem or pathway that their identifiers have in BiGG, VMH, KEGG or MetaCyc, so a group may be only a fragment of its pathway.

- L-Arginine [extracellular space] + ATP [cytosol] + H2O [cytosol] => ADP [cytosol] + L-Arginine [cytosol] + H+ [cytosol] + Phosphate [cytosol]. L-arginine transport via ABC system (EC 3.6.3.21), encoded by ML_bin_33_GM000056 or ML_bin_33_GM001865 or ML_bin_33_GM002081.
- L-Asparagine [extracellular space] + ATP [cytosol] + H2O [cytosol] => ADP [cytosol] + L-Asparagine [cytosol] + H+ [cytosol] + Phosphate [cytosol]. L-asparagine transport via ABC system, encoded by ML_bin_33_GM000056 or ML_bin_33_GM001865.
- ATP [cytosol] + Glycine [extracellular space] + H2O [cytosol] => ADP [cytosol] + Glycine [cytosol] + H+ [cytosol] + Phosphate [cytosol]. Glycine transport via ABC system, encoded by ML_bin_33_GM000056 or ML_bin_33_GM001865.
- ATP [cytosol] + H2O [cytosol] + L-Lysine [extracellular space] => ADP [cytosol] + H+ [cytosol] + L-Lysine [cytosol] + Phosphate [cytosol]. L-lysine transport via ABC system (EC 3.6.3.21), encoded by ML_bin_33_GM000056 or ML_bin_33_GM001865.
- ATP [cytosol] + H2O [cytosol] + Sodium [extracellular space] => ADP [cytosol] + H+ [cytosol] + Sodium [cytosol] + Phosphate [cytosol]. NAabc, encoded by ML_bin_33_GM001990.
- ATP [cytosol] + H2O [cytosol] + Nitrate [extracellular space] => ADP [cytosol] + H+ [cytosol] + Nitrate [cytosol] + Phosphate [cytosol]. NO3abc, encoded by ML_bin_33_GM001364.
- ATP [cytosol] + H2O [cytosol] + L-Phenylalanine [extracellular space] => ADP [cytosol] + H+ [cytosol] + L-Phenylalanine [cytosol] + Phosphate [cytosol]. PHEabc, encoded by ML_bin_33_GM000056 or ML_bin_33_GM001865.
- ATP [cytosol] + H2O [cytosol] + L-Serine [extracellular space] => ADP [cytosol] + H+ [cytosol] + Phosphate [cytosol] + L-Serine [cytosol]. L-serine transport via ABC system, encoded by ML_bin_33_GM000056 or ML_bin_33_GM001865.
- ATP [cytosol] + H2O [cytosol] + L-Threonine [extracellular space] => ADP [cytosol] + H+ [cytosol] + Phosphate [cytosol] + L-Threonine [cytosol]. L-threonine transport via ABC system, encoded by ML_bin_33_GM000056 or ML_bin_33_GM001865.
- ATP [cytosol] + H2O [cytosol] + L-Tryptophan [extracellular space] => ADP [cytosol] + H+ [cytosol] + Phosphate [cytosol] + L-Tryptophan [cytosol]. TRPabc, encoded by ML_bin_33_GM000056 or ML_bin_33_GM001865.
- ATP [cytosol] + H2O [cytosol] + L-Tyrosine [extracellular space] => ADP [cytosol] + H+ [cytosol] + Phosphate [cytosol] + L-Tyrosine [cytosol]. TYRabc, encoded by ML_bin_33_GM000056 or ML_bin_33_GM001865.

Genes: ML_bin_33_GM000056, ML_bin_33_GM001865, ML_bin_33_GM002081, ML_bin_33_GM001990, ML_bin_33_GM001364